KBase model GCF_000250675.2: Benzoate degradation
Organism: Nocardia brasiliensis ATCC 700358
6 reactions and 16 genes.
The model file names no subsystems; reactions are grouped by the subsystem or pathway that their identifiers have in BiGG, VMH, KEGG or MetaCyc, so a group may be only a fragment of its pathway.

- NADP + (S)-3-Hydroxybutyryl-CoA <=> NADPH + H+ + Acetoacetyl-CoA in the cytosol. (S)-3-Hydroxybutanoyl-CoA:NADP+ oxidoreductase (EC 1.1.1.157), encoded by O3I_RS39290 and O3I_RS19160 and O3I_RS22930.
- O2 + Protocatechuate => 2 H+ + 3-Carboxy-cis,cis-muconate in the cytosol. Protocatechuate:oxygen 3,4-oxidoreductase (decyclizing) (EC 1.13.11.3), encoded by O3I_RS21915 or O3I_RS21920.
- 4-Carboxymuconolactone <=> H+ + 3-Carboxy-cis,cis-muconate in the cytosol. 2-Carboxy-2,5-dihydro-5-oxofuran-2-acetate lyase (decyclizing) (EC 5.5.1.2), encoded by O3I_RS33340 and O3I_RS43370 and O3I_RS21910.
- H+ + 4-Carboxymuconolactone => CO2 + 3-oxoadipate-enol-lactone in the cytosol. 4-Carboxymuconolactone carboxy-lyase (EC 4.1.1.44), encoded by O3I_RS21900 and O3I_RS23480 and O3I_RS38215.
- H2O + 3-oxoadipate-enol-lactone => H+ + 3-Oxoadipate in the cytosol. 4-Carboxymethylbut-3-en-4-olide enol-lactonohydrolase (EC 3.1.1.24), encoded by O3I_RS21905 and O3I_RS10265 and O3I_RS20560 and O3I_RS19220.
- 2-Hydroxymuconate => 4-Oxalocrotonate in the cytosol. 4-oxalocrotonate tautomerase (EC 5.3.2.-, 5.3.2.6), encoded by O3I_RS29855.

Genes: O3I_RS39290, O3I_RS19160, O3I_RS22930, O3I_RS21915, O3I_RS21920, O3I_RS21900, O3I_RS23480, O3I_RS38215, O3I_RS33340, O3I_RS43370, O3I_RS21910, O3I_RS21905, O3I_RS10265, O3I_RS20560, O3I_RS19220, O3I_RS29855